KBase model GCF_000021545.1: Methane metabolism
Organism: Sulfurihydrogenibium azorense Az-Fu1
3 reactions and 2 genes.
The model file names no subsystems; reactions are grouped by the subsystem or pathway that their identifiers have in BiGG, VMH, KEGG or MetaCyc, so a group may be only a fragment of its pathway.

reaction | equation | compartment | EC | gene rule | PMID
ATP:D-fructose-6-phosphate 1-phosphotransferase | ATP + D-fructose-6-phosphate <-> ADP + H+ + D-fructose-1,6-bisphosphate | cytosol | 2.7.1.11 | SULAZ_RS04340 | -
D-Fructose-1,6-bisphosphate 1-phosphohydrolase | H2O + D-fructose-1,6-bisphosphate -> Phosphate + D-fructose-6-phosphate | cytosol | 3.1.3.11 | SULAZ_RS07340 | -
D-fructose-1,6-bisphosphate D-glyceraldehyde-3-phosphate-lyase (glycerone-phosphate-forming) | D-fructose-1,6-bisphosphate -> Glycerone-phosphate + Glyceraldehyde3-phosphate | cytosol | 4.1.2.13 | - | -

Genes: SULAZ_RS04340, SULAZ_RS07340